Phenylalanine metabolism in Yersinia ruckeri
Subsystem of KBase model GCF_000964565.1, a genome-scale metabolic model of Yersinia ruckeri. It holds 4 reactions and 6 genes.
The model file names no subsystems; reactions are grouped by the subsystem or pathway that their identifiers have in BiGG, VMH, KEGG or MetaCyc, so a group may be only a fragment of its pathway.

reaction | equation | compartment | EC | gene rule | PMID
rxn00171_c0: acetaldehyde:NAD+ oxidoreductase (CoA-acetylating) | NAD + CoA + Acetaldehyde <-> NADH + Acetyl-CoA + H+ | cytosol | 1.2.1.10 | UGYR_RS01330 | -
rxn00497_c0: L-phenylalanine carboxy-lyase (phenylethylamine-forming) | L-Phenylalanine + H+ -> CO2 + Phenethylamine | cytosol | 4.1.1.28, 4.1.1.53 | UGYR_RS01810 | -
rxn04750_c0: (S)-3-hydroxyacyl-CoA:NAD+ oxidoreductase | NAD + 4 H+ + (3S)-3-Hydroxyadipyl-CoA <-> NADH + 3-Oxoadipyl-CoA | cytosol | 1.1.1.157, 1.1.1.35 | UGYR_RS08895 and UGYR_RS05080 | -
rxn00493_c0: L-Phenylalanine:2-oxoglutarate aminotransferase | 2-Oxoglutarate + L-Phenylalanine <-> L-Glutamate + Phenylpyruvate | cytosol | 2.6.1.1, 2.6.1.5, 2.6.1.57 | UGYR_RS08400 or UGYR_RS16175 | -

Genes: UGYR_RS01330, UGYR_RS01810, UGYR_RS08895, UGYR_RS05080, UGYR_RS08400, UGYR_RS16175